One subsystem of Path2Models BMID000000142358, a genome-scale metabolic model of Desulfocapsa sulfexigens (strain DSM 10523 / SB164P1): 3 reactions and 2 genes.
The model assigns no subsystems; reactions are grouped by the KEGG pathway of their KEGG reaction, so a group may be only a fragment of its pathway. Arrows are two-way because the pipeline did not curate directions.

reaction | equation | compartment | EC | gene rule | PMID
UDP-glucose:NAD+ 6-oxidoreductase | H2O + UDP-D-glucose(2-) + 2 NAD(+) ⇌ 3 H(+) + 2 NADH(2-) + UDP-alpha-D-glucuronate(3-) | intracellular | 1.1.1.22 | UWK_03396 | -
R03277 | pyruvate + 2-hydroxy-3-oxopropanoate ⇌ 2-dehydro-3-deoxy-D-glucarate(2-) | intracellular | 4.1.2.20 | UWK_02432 | -
5-Dehydro-4-deoxy-D-glucarate tartronate-semialdehyde-lyase | pyruvate + 2-hydroxy-3-oxopropanoate ⇌ 5-dehydro-4-deoxy-D-glucarate(2-) | intracellular | 4.1.2.20 | UWK_02432 | -

Subsystem: Ascorbate and aldarate metabolism